Pathway: Arginine and proline metabolism - Sinorhizobium meliloti BL225C
KEGG pathway smq00330
Organism: Sinorhizobium meliloti BL225C (Prokaryotes > Bacteria > Alphaproteobacteria > Sinorhizobium)
Derived from the reference map by orthology, which does not show that the pathway is active here.
Only part of this genome's gene assignments is listed here.
Class: Metabolism > Amino acid metabolism

Polyamine biosynthesis, arginine => ornithine => putrescine (module M00134, complete in this genome)
1. L-Arginine => L-Ornithine. L-Arginine + H2O <=> L-Ornithine + Urea (R00551, EC 3.5.3.1). Catalysed by arginase: SinmeB_2830, SinmeB_6641.
2. L-Ornithine => Putrescine. L-Ornithine <=> Putrescine + CO2 (R00670, EC 4.1.1.17). Catalysed by ornithine decarboxylase: SinmeB_2704.

Proline degradation, proline => glutamate (module M00970, complete in this genome)
1. L-Proline => (S)-1-Pyrroline-5-carboxylate. L-Proline + Quinone <=> (S)-1-Pyrroline-5-carboxylate + Hydroquinone (R01253, EC 1.5.5.2). Catalysed by RHH-type transcriptional regulator, proline utilization regulon repressor / proline dehydrogenase / delta 1-pyrroline-5-carboxylate dehydrogenase: SinmeB_0101.
2. (S)-1-Pyrroline-5-carboxylate <=> L-Glutamate 5-semialdehyde. L-Glutamate 5-semialdehyde <=> (S)-1-Pyrroline-5-carboxylate + H2O (R03314). Non-enzymatic.
3. L-Glutamate 5-semialdehyde => L-Glutamate. L-Glutamate 5-semialdehyde + NADP+ + H2O <=> L-Glutamate + NADPH + H+ (R13148, EC 1.2.1.88). Catalysed by RHH-type transcriptional regulator, proline utilization regulon repressor / proline dehydrogenase / delta 1-pyrroline-5-carboxylate dehydrogenase: SinmeB_0101.

Further reactions
L-Arginine => Agmatine. L-Arginine <=> Agmatine + CO2 (R00566, EC 4.1.1.19). Catalysed by arginine decarboxylase: SinmeB_5818.
N4-Acetylaminobutanal => 4-Acetamidobutanoate. N4-Acetylaminobutanal + NAD+ + H2O <=> 4-Acetamidobutanoate + NADH + H+ (R05050, EC 1.2.1.3). Catalysed by aldehyde dehydrogenase (NAD+): SinmeB_2333, SinmeB_3859, SinmeB_5059.
gamma-L-Glutamylputrescine => gamma-Glutamyl-gamma-aminobutyraldehyde. gamma-L-Glutamylputrescine + H2O + Oxygen <=> gamma-Glutamyl-gamma-aminobutyraldehyde + Ammonia + Hydrogen peroxide (R07415, EC 1.4.3.-). Catalysed by gamma-glutamylputrescine oxidase: SinmeB_0312, SinmeB_2335, SinmeB_2790.
4-Guanidinobutanamide => 4-Guanidinobutanoate. 4-Guanidinobutanamide + H2O <=> 4-Guanidinobutanoate + Ammonia (R03180, EC 3.5.1.4). Catalysed by amidase: SinmeB_5368, SinmeB_6266.
4-Aminobutyraldehyde => 4-Aminobutanoate. 4-Aminobutyraldehyde + NADP+ + H2O <=> 4-Aminobutanoate + NADPH + H+ (R01986, EC 1.2.1.3). Catalysed by aldehyde dehydrogenase (NAD+): SinmeB_2333, SinmeB_3859, SinmeB_5059.
4-Aminobutyraldehyde => 4-Aminobutanoate. 4-Aminobutyraldehyde + NAD+ + H2O <=> 4-Aminobutanoate + NADH + H+ (R02549, EC 1.2.1.19, 1.2.1.3). Catalysed by aldehyde dehydrogenase (NAD+): SinmeB_2333, SinmeB_3859, SinmeB_5059; aminobutyraldehyde dehydrogenase: SinmeB_2092.
Creatinine <=> Creatine. Creatinine + H2O <=> Creatine (R01884, EC 3.5.2.10). Catalysed by creatinine amidohydrolase: SinmeB_2698.
Creatinine => N-Methylhydantoin. Creatinine + H2O <=> N-Methylhydantoin + Ammonia (R02922, EC 3.5.4.21). Catalysed by cytosine/creatinine deaminase: SinmeB_4536, SinmeB_5372.
L-Glutamate 5-semialdehyde => L-Glutamate. L-Glutamate 5-semialdehyde + NAD+ + H2O <=> L-Glutamate + NADH + H+ (R00245, EC 1.2.1.88). Catalysed by RHH-type transcriptional regulator, proline utilization regulon repressor / proline dehydrogenase / delta 1-pyrroline-5-carboxylate dehydrogenase: SinmeB_0101.
(S)-1-Pyrroline-5-carboxylate => L-Glutamate. (S)-1-Pyrroline-5-carboxylate + NAD+ + 2 H2O <=> L-Glutamate + NADH + H+ (R00707, EC 1.2.1.88). Catalysed by RHH-type transcriptional regulator, proline utilization regulon repressor / proline dehydrogenase / delta 1-pyrroline-5-carboxylate dehydrogenase: SinmeB_0101.
L-4-Hydroxyglutamate semialdehyde => L-erythro-4-Hydroxyglutamate. L-erythro-4-Hydroxyglutamate + NADH + H+ <=> L-4-Hydroxyglutamate semialdehyde + NAD+ + H2O (R05051, EC 1.2.1.88). Catalysed by RHH-type transcriptional regulator, proline utilization regulon repressor / proline dehydrogenase / delta 1-pyrroline-5-carboxylate dehydrogenase: SinmeB_0101.
L-erythro-4-Hydroxyglutamate => (4R)-4-Hydroxy-2-oxoglutarate. L-erythro-4-Hydroxyglutamate + 2-Oxoglutarate <=> (4R)-4-Hydroxy-2-oxoglutarate + L-Glutamate (R05052, EC 2.6.1.1). Catalysed by aspartate aminotransferase: SinmeB_3058.
L-erythro-4-Hydroxyglutamate => (4R)-4-Hydroxy-2-oxoglutarate. D-Aspartate + (4R)-4-Hydroxy-2-oxoglutarate <=> Oxaloacetate + L-erythro-4-Hydroxyglutamate (R05053, EC 2.6.1.21). Catalysed by D-alanine transaminase: SinmeB_5444.
L-1-Pyrroline-3-hydroxy-5-carboxylate => L-erythro-4-Hydroxyglutamate. L-1-Pyrroline-3-hydroxy-5-carboxylate + NAD+ + 2 H2O <=> L-erythro-4-Hydroxyglutamate + NADH + H+ (R04444, EC 1.2.1.88). Catalysed by RHH-type transcriptional regulator, proline utilization regulon repressor / proline dehydrogenase / delta 1-pyrroline-5-carboxylate dehydrogenase: SinmeB_0101.
L-1-Pyrroline-3-hydroxy-5-carboxylate => L-erythro-4-Hydroxyglutamate. L-1-Pyrroline-3-hydroxy-5-carboxylate + NADP+ + 2 H2O <=> L-erythro-4-Hydroxyglutamate + NADPH + H+ (R04445, EC 1.2.1.88). Catalysed by RHH-type transcriptional regulator, proline utilization regulon repressor / proline dehydrogenase / delta 1-pyrroline-5-carboxylate dehydrogenase: SinmeB_0101.

Modules complete in this genome
Polyamine biosynthesis, arginine => ornithine => putrescine (M00134)
Proline degradation, proline => glutamate (M00970)
